One subsystem of The Consensus Genome-Scale Metabolic Model of Yeast (hongzhonglu/digital_cell_course), a genome-scale metabolic model of Saccharomyces cerevisiae S288C: 18 reactions and 19 genes.

reaction | equation | compartment | EC | gene rule | PMID
5'-methylthioadenosine phosphorylase | 5'-S-methyl-5'-thioadenosine + phosphate → adenine + S-methyl-5-thio-alpha-D-ribose 1-phosphate | cytoplasm | 2.4.2.28 | MEU1 [YLR017W] | 14506228
5-methylthioribose-1-phosphate isomerase | S-methyl-5-thio-alpha-D-ribose 1-phosphate ⇌ S-methyl-5-thio-D-ribulose 1-phosphate | cytoplasm | - | MRI1 [YPR118W] | 14506228
5-methylthio-5-deoxy-D-ribulose 1-phosphate dehydratase | S-methyl-5-thio-D-ribulose 1-phosphate → 5-(methylsulfanyl)-2,3-dioxopentyl phosphate + H2O | cytoplasm | - | MDE1 [YJR024C] | 14506228
2,3-diketo-5-methylthio-1-phosphopentane degradation reaction | 5-(methylsulfanyl)-2,3-dioxopentyl phosphate + 3 H2O → 4-methylthio-2-oxobutanoate + formate + 6 H+ + phosphate | cytoplasm | 1.13.11.54, 3.1.3.77 | UTR4 [YEL038W] and ADI1 [YMR009W] | 14506228
2-keto-4-methylthiobutyrate transamination | 4-methylthio-2-oxobutanoate + L-glutamate → 2-oxoglutarate + L-methionine | cytoplasm | - | BAT1 [YHR208W] or BAT2 [YJR148W] or ARO8 [YGL202W] or ARO9 [YHR137W] | 14506228
2-aminobutanoate:2-oxoglutarate aminotransferase | 2-oxobutanoate + L-glutamate ⇌ 2-oxoglutarate + 2-aminobutanoate | cytoplasm | 2.6.1.42 | - | -
methionine adenosyltransferase | ATP + H2O + L-methionine → diphosphate + phosphate + S-adenosyl-L-methionine | cytoplasm | 2.5.1.6 | SAM2 [YDR502C] or SAM1 [YLR180W] | 194884
L-methionine:oxidized-thioredoxin S-oxidoreductase | H2O + L-methionine + TRX1 disulphide ⇌ H+ + TRX1 + L-Methionine S-oxide | cytoplasm | 1.8.4.14 | YKL069W | -
N-Acyl-Aliphatic-L-Amino Acid Amidohydrolase | H2O + N(alpha)-acetyl-L-methionine ⇌ acetate + L-methionine | cytoplasm | 3.5.1.14 | - | -
adenosylhomocysteinase | H2O + S-adenosyl-L-homocysteine → adenosine + L-homocysteine | cytoplasm | 3.3.1.1 | SAH1 [YER043C] | 15556636
methionine synthase | 5-methyltetrahydrofolate + L-homocysteine → L-methionine + THF | cytoplasm | 2.1.1.14 | MET6 [YER091C] | 16083849
3-Sulfino-L-alanine 4-carboxy-lyase | H2O + 3-sulfino-L-alanine → H+ + L-alanine + sulphite | cytoplasm | 3.13.1.- | - | -
Amino-Acid N-Acetyltransferase | CoA + H+ + N-acetyl-L-cysteine ⇌ acetyl-CoA + L-cysteine | cytoplasm | - | - | -
homoserine O-trans-acetylase | acetyl-CoA + L-homoserine → CoA + O-acetyl-L-homoserine | cytoplasm | 2.3.1.31 | MET2 [YNL277W] | 16232856
O-acetylhomoserine (thiol)-lyase | hydrogen sulfide + O-acetyl-L-homoserine → acetate + L-homocysteine | cytoplasm | 2.5.1.47, 2.5.1.49 | MET17 [YLR303W] | 15042590
O-succinylhomoserine lyase (L-cysteine) | L-cysteine + O-succinyl-L-homoserine ⇌ H+ + L-cystathionine + succinate | cytoplasm | 4.4.1.1 | HSU1 [YLL058W] or YML082W or CYS3 [YAL012W] | 8511969
cystathionine g-lyase | H2O + L-cystathionine → 2-oxobutanoate + ammonium + L-cysteine | cytoplasm | 4.4.1.1 | CYS3 [YAL012W] | 1577698
L-cysteate bisulfite-lyase (deaminating) | H2O + L-cysteate → ammonium + H+ + pyruvate + sulphite | cytoplasm | 4.4.1.25 | - | -

Subsystem: Cysteine and methionine metabolism